AGORA2 Enterococcus faecalis T16: genome-scale metabolic model of Enterococcus faecalis T16 (version 2.01)
AGORA2 reconstructs the metabolism of human-associated microbes: drafts from KBase/ModelSEED refined with the DEMETER pipeline (Heinken et al. 2023, PMID 36658342).

The model has 1237 reactions, 1059 metabolites and 796 genes. Metabolites by compartment: cytosol 894, extracellular space 165.

Subsystems (reactions, genes):
- Exchange/demand reaction: 180, 120
- Transport, extracellular: 178, 190
- Glycerophospholipid metabolism: 156, 22
- Fatty acid synthesis: 109, 6
- Nucleotide interconversion: 70, 35
- Cell wall biosynthesis: 58, 26
- Glycolysis/gluconeogenesis: 30, 38
- Ubiquinone and other terpenoid-quinone biosynthesis: 24, 11
- Pentose phosphate pathway: 23, 19
- Folate metabolism: 22, 15
- Pyrimidine synthesis: 22, 16
- Peptide metabolism: 18, 2
- Pyruvate metabolism: 17, 21
- Pyrimidine catabolism: 16, 12
- Arginine and proline metabolism: 15, 21
- Valine, leucine, and isoleucine metabolism: 14, 7
- Purine catabolism: 12, 12
- Methionine and cysteine metabolism: 12, 18
- Glycine, serine, alanine, and threonine metabolism: 12, 11
- Terpenoid backbone biosynthesis: 12, 6
- Vitamin B12 metabolism: 11, 1
- Aminosugar metabolism: 11, 13
- Purine synthesis: 11, 13
- Reactions with no subsystem: 11, 10
- Phenylalanine metabolism: 11, 15
- Fructose and mannose metabolism: 11, 9
- NAD metabolism: 11, 9
- Galactose metabolism: 10, 15
- Starch and sucrose metabolism: 10, 10
- CoA synthesis: 9, 10
- Thiamine metabolism: 9, 10
- Lysine metabolism: 7, 7
- Pentose and glucuronate interconversions: 7, 8
- Glutamate metabolism: 7, 8
- Heme synthesis: 7, 2
- Alanine and aspartate metabolism: 6, 7
- Drug metabolism: 6, 7
- Vitamin B2 metabolism: 6, 6
- Tyrosine metabolism: 5, 7
- Squalene and cholesterol synthesis: 5, 5
- Propanoate metabolism: 4, 4
- Nucleotide salvage pathway: 4, 4
- Glutathione metabolism: 4, 4
- Citric acid cycle: 4, 5
- Cholesterol metabolism: 4, 5
- Urea cycle: 4, 2
- Vitamin B6 metabolism: 3, 4
- Fatty acid oxidation: 3, 5
- Butanoate metabolism: 3, 2
- Plant polysaccharide degradation: 3, 0
- Inositol phosphate metabolism: 3, 1
- Glyoxylate and dicarboxylate metabolism: 3, 2
- ROS detoxification: 3, 4
- Nucleotide sugar metabolism: 2, 3
- tRNA Charging: 2, 1
- Selenoamino acid metabolism: 2, 2
- Unassigned: 2, 5
- Benzoate degradation: 1, 1
- Aminobenzoate degradation: 1, 1
- Ascorbate and aldarate metabolism: 1, 1
- Biotin metabolism: 1, 3
- Heparan sulfate degradation: 1, 1
- Tetrahydrobiopterin metabolism: 1, 1
- Miscellaneous: 1, 0
- Biosynthesis of siderophore group nonribosomal peptides: 1, 2
- Oxidative phosphorylation: 1, 1
- Lipoate metabolism: 1, 2
- Lipopolysaccharide biosynthesis: 1, 1
- Others: 1, 1
- Sulfur metabolism: 1, 2